Pathway: Glyoxylate and dicarboxylate metabolism - Selenomonas sp. oral taxon 478
KEGG pathway sele00630
Organism: Selenomonas sp. oral taxon 478 (Prokaryotes > Bacteria > other Bacillota > Selenomonas)
Projected from a reference pathway through KEGG orthologs, so not all of it need apply to this organism.
Class: Metabolism > Carbohydrate metabolism

[Propanoyl-CoA metabolism, propanoyl-CoA => succinyl-CoA (module M00741, partly present)]
1) Propanoyl-CoA => (S)-Methylmalonyl-CoA. Reaction R01859. No gene is listed for this step.
2) (S)-Methylmalonyl-CoA => (R)-Methylmalonyl-CoA. (R)-Methylmalonyl-CoA <=> (S)-Methylmalonyl-CoA (R02765, EC 5.1.99.1). Catalysed by methylmalonyl-CoA/ethylmalonyl-CoA epimerase: ADJ74_02490.
3) (R)-Methylmalonyl-CoA <=> Succinyl-CoA (R00833, EC 5.4.99.2). Catalysed by methylmalonyl-CoA mutase: ADJ74_02805, ADJ74_02810; methylmalonyl-CoA mutase, N-terminal domain: ADJ74_02505; methylmalonyl-CoA mutase, C-terminal domain: ADJ74_02500.

[Further reactions]
  (2S)-Ethylmalonyl-CoA <=> (2R)-Ethylmalonyl-CoA (R09979, EC 5.1.99.1). Catalysed by methylmalonyl-CoA/ethylmalonyl-CoA epimerase: ADJ74_02490.
  2-Phosphoglycolate => Glycolate. 2-Phosphoglycolate + H2O <=> Glycolate + Orthophosphate (R01334, EC 3.1.3.18). Catalysed by phosphoglycolate phosphatase: ADJ74_09315.
  Glyoxylate + L-Glutamate => 2-Oxoglutarate + Glycine. Glycine + 2-Oxoglutarate <=> Glyoxylate + L-Glutamate (R00372, EC 2.6.1.44). Catalysed by alanine-glyoxylate transaminase / (R)-3-amino-2-methylpropionate-pyruvate transaminase: ADJ74_07045.
  Glyoxylate => Glycine. L-Alanine + Glyoxylate <=> Pyruvate + Glycine (R00369, EC 2.6.1.44). Catalysed by alanine-glyoxylate transaminase / (R)-3-amino-2-methylpropionate-pyruvate transaminase: ADJ74_07045.
  Glycine => L-Serine. 5,10-Methylenetetrahydrofolate + Glycine + H2O <=> Tetrahydrofolate + L-Serine (R00945, EC 2.1.2.1). Catalysed by glycine hydroxymethyltransferase: ADJ74_03725, ADJ74_07415.
  Hydroxypyruvate => D-Glycerate. D-Glycerate + NAD+ <=> Hydroxypyruvate + NADH + H+ (R01388, EC 1.1.1.29). Catalysed by glycerate dehydrogenase: ADJ74_03680.
  (S)-Malate <=> Oxaloacetate. (S)-Malate + NAD+ <=> Oxaloacetate + NADH + H+ (R00342, EC 1.1.1.37). Catalysed by malate dehydrogenase: ADJ74_09195.
  Formate <=> CO2. Formate + NAD+ <=> H+ + CO2 + NADH (R00519, EC 1.17.1.9). Catalysed by formate dehydrogenase major subunit: ADJ74_05790; formate dehydrogenase iron-sulfur subunit: ADJ74_05800; formate dehydrogenase subunit gamma: ADJ74_05805.
  Glycolate <=> Glyoxylate. Glycolate + NAD+ <=> Glyoxylate + NADH + H+ (R00717, EC 1.1.1.29). Catalysed by glycerate dehydrogenase: ADJ74_03680.
  L-Glutamate => L-Glutamine. ATP + L-Glutamate + Ammonia <=> ADP + Orthophosphate + L-Glutamine (R00253, EC 6.3.1.2). Catalysed by glutamine synthetase: ADJ74_08345.
  D-Glycerate => 2-Phospho-D-glycerate. D-Glycerate + ATP <=> 2-Phospho-D-glycerate + ADP (R08572, EC 2.7.1.165). Catalysed by glycerate 2-kinase: ADJ74_03675.
  (R,R)-Tartaric acid <=> Oxaloacetate. (R,R)-Tartaric acid <=> Oxaloacetate + H2O (R00339, EC 4.2.1.32). Catalysed by L(+)-tartrate dehydratase alpha subunit: ADJ74_01665; L(+)-tartrate dehydratase beta subunit: ADJ74_01660.
  meso-Tartaric acid <=> 2-Hydroxy-3-oxosuccinate. meso-Tartaric acid + NAD+ <=> 2-Hydroxy-3-oxosuccinate + NADH + H+ (R02545, EC 1.1.1.93). Catalysed by tartrate dehydrogenase/decarboxylase / D-malate dehydrogenase: ADJ74_09350.
  (R,R)-Tartaric acid <=> 2-Hydroxy-3-oxosuccinate. (R,R)-Tartaric acid + NAD+ <=> 2-Hydroxy-3-oxosuccinate + NADH + H+ (R06180, EC 1.1.1.93). Catalysed by tartrate dehydrogenase/decarboxylase / D-malate dehydrogenase: ADJ74_09350.

[Compounds on the reference map, across all species]
Oxygen; CO2; Ammonia; Pyruvate; Acetyl-CoA; L-Glutamate; 2-Oxoglutarate; Hydrogen peroxide; Acetate; Oxaloacetate; Glycine; Succinate; Glyoxylate; Formate; L-Glutamine; L-Serine; Succinyl-CoA; Propanoyl-CoA; Glycerone phosphate; Butanoyl-CoA; (S)-Malate; Citrate; Glycolate; Hydroxypyruvate; 3-Phospho-D-glycerate; Oxalate; D-Glycerate; Glycolaldehyde; Isocitrate; Oxalyl-CoA; Acetoacetyl-CoA; cis-Aconitate; meso-Tartaric acid; 2-Phospho-D-glycerate; (S)-Methylmalonyl-CoA; Formyl-CoA; Crotonoyl-CoA; Pentanoyl-CoA; (R,R)-Tartaric acid; Dihydroxyfumarate; 2-Phosphoglycolate; 4-Hydroxy-2-oxoglutarate; 2-Hydroxy-3-oxopropanoate; D-Ribulose 1,5-bisphosphate; (R)-Methylmalonyl-CoA; Ethylene glycol; Mesaconate; 3-Ethylmalate; 3-Oxalomalate; 3-Propylmalate; Formyl phosphate; 2-Hydroxy-3-oxoadipate; 2-Hydroxy-3-oxosuccinate; trans-2,3-Epoxysuccinate; (R)-3-Hydroxybutanoyl-CoA; L-threo-3-Methylaspartate; L-Malyl-CoA; L-erythro-3-Methylmalyl-CoA; 2-Methylfumaryl-CoA; N-Formylderivatives; (2S)-Ethylmalonyl-CoA; (2S)-Methylsuccinyl-CoA; (2R)-Ethylmalonyl-CoA; D-Ribulose 1-phosphate

[Related pathways]
  Glycolysis / Gluconeogenesis; Citrate cycle (TCA cycle); Pentose phosphate pathway; Purine metabolism; Alanine, aspartate and glutamate metabolism; Glycine, serine and threonine metabolism; Pyruvate metabolism; Carbon fixation by Calvin cycle; Vitamin B6 metabolism; Nitrogen metabolism
